One subsystem of Path2Models BMID000000140630, a genome-scale metabolic model of Streptococcus pyogenes MGAS15252: 17 reactions and 24 genes.
The model assigns no subsystems; reactions are grouped by the KEGG pathway of their KEGG reaction, so a group may be only a fragment of its pathway. Arrows are two-way because the pipeline did not curate directions.

- alpha-D-glucose 6-phosphate(2-) <-> alpha-D-glucose 1-phosphate(2-) in the intracellular. alpha-D-Glucose 1-phosphate 1,6-phosphomutase (EC 5.4.2.10, 5.4.2.2, 5.4.2.5, 5.4.2.6, 5.4.2.8), encoded by MGAS15252_0935.
- H(+) + diphosphate(3-) + UDP-D-glucose(2-) <-> H(+) + UTP (3-) + alpha-D-glucose 1-phosphate(2-) in the intracellular. UTP:alpha-D-glucose-1-phosphate uridylyltransferase (EC 2.7.7.9), encoded by MGAS15252_0220 or MGAS15252_1742.
- 2 H(+) + D-tagatose 1,6-bisphosphate + UDP <-> UTP (3-) + D-tagatofuranose 6-phosphate(2-) in the intracellular. UTP:D-Tagatose 6-phosphate 1-phosphotransferase (EC 2.7.1.11), encoded by MGAS15252_0991 or MGAS15252_1294 or MGAS15252_1486.
- H(+) + D-tagatose 1,6-bisphosphate + ADP <-> ATP + D-tagatofuranose 6-phosphate(2-) in the intracellular. ATP:D-tagatose-6-phosphate 1-phosphotransferase (EC 2.7.1.11, 2.7.1.144, 2.7.1.145, 2.7.1.56), encoded by MGAS15252_1294 or MGAS15252_1486 or MGAS15252_0991.
- 2 H(+) + D-tagatose 1,6-bisphosphate + CDP <-> CTP(3-) + D-tagatofuranose 6-phosphate(2-) in the intracellular. CTP:D-Tagatose 6-phosphate 1-phosphotransferase (EC 2.7.1.11), encoded by MGAS15252_0991 or MGAS15252_1294 or MGAS15252_1486.
- 2 H(+) + D-tagatose 1,6-bisphosphate + IDP <-> ITP(3-) + D-tagatofuranose 6-phosphate(2-) in the intracellular. ITP:D-Tagatose 6-phosphate 1-phosphotransferase (EC 2.7.1.11), encoded by MGAS15252_0991 or MGAS15252_1294 or MGAS15252_1486.
- D-tagatofuranose 6-phosphate(2-) <-> D-galactose 6-phosphate in the intracellular. D-Galactose 6-phosphate ketol-isomerase (EC 5.3.1.26), encoded by MGAS15252_1295 or MGAS15252_1296 or MGAS15252_1487 or MGAS15252_1488.
- H2O + lactose 6-phosphate <-> beta-D-glucose + D-galactose 6-phosphate in the intracellular. Lactose 6-phosphate 6-phosphogalactohydrolase (EC 3.2.1.85), encoded by MGAS15252_1482.
- H(+) + alpha-D-glucose 6-phosphate(2-) + ADP <-> ATP + alpha-D-glucose in the intracellular. ATP:alpha-D-glucose 6-phosphotransferase (EC 2.7.1.1, 2.7.1.2), encoded by MGAS15252_1141.
- H2O + alpha-D-glucose 6-phosphate(2-) <-> phosphate + alpha-D-glucose in the intracellular. alpha-D-Glucose 6-phosphate phosphohydrolase (EC 3.1.3.9), encoded by MGAS15252_1141.
- 2 H(+) + galactitol 1-phosphate + Protein histidine <-> galactitol + Protein N(pi)-phospho-L-histidine in the intracellular. Protein-N(pai)-phosphohistidine:sugar N(pai)-phosphotransferase (EC 2.7.1.69), encoded by MGAS15252_1297 or MGAS15252_1298 or MGAS15252_1299.
- 2 H(+) + lactose 6-phosphate + Protein histidine <-> lactose + Protein N(pi)-phospho-L-histidine in the intracellular. Protein-N(pai)-phosphohistidine:sugar N(pai)-phosphotransferase (EC 2.7.1.69), encoded by MGAS15252_1483 or MGAS15252_1484.
- 2 H(+) + Protein histidine + N-acetyl-D-galactosamine 6-phosphate <-> N-acetyl-D-galactosamine + Protein N(pi)-phospho-L-histidine in the intracellular. Protein-N(pai)-phosphohistidine:N-Acetyl-D-galactosamine N(pai)-phosphotransferase (EC 2.7.1.69), encoded by MGAS15252_0545 or MGAS15252_0546 or MGAS15252_0547 or MGAS15252_0549.
- 2 H(+) + D-galactosamine 6-phosphate + Protein histidine <-> Protein N(pi)-phospho-L-histidine + D-Chondrosamine in the intracellular. Protein-N(pai)-phosphohistidine:D-Galactosamine N(pai)-phosphotransferase (EC 2.7.1.69), encoded by MGAS15252_0549.
- D-tagatose 1,6-bisphosphate <-> D-glyceraldehyde 3-phosphate + glycerone phosphate in the intracellular. D-tagatose 1,6-bisphosphate D-glyceraldehyde-3-phosphate-lyase (glycerone-phosphate-forming) (EC 4.1.2.40), encoded by MGAS15252_1293 or MGAS15252_1485.
- stachyose + H2O <-> beta-D-fructofuranose + manninotriose in the intracellular. Stachyose fructohydrolase (EC 3.2.1.26), encoded by MGAS15252_1386.
- H2O + raffinose <-> melibiose + beta-D-fructofuranose in the intracellular. Raffinose fructohydrolase (EC 3.2.1.26), encoded by MGAS15252_1386.

Genes: MGAS15252_0935, MGAS15252_1141, MGAS15252_0220, MGAS15252_1742, MGAS15252_1297, MGAS15252_1298, MGAS15252_1299, MGAS15252_1294, MGAS15252_1486, MGAS15252_0991, MGAS15252_1293, MGAS15252_1485, MGAS15252_1482, MGAS15252_1386, MGAS15252_1483, MGAS15252_1484, MGAS15252_1295, MGAS15252_1296, MGAS15252_1487, MGAS15252_1488, MGAS15252_0545, MGAS15252_0546, MGAS15252_0547, MGAS15252_0549

Subsystem: Galactose metabolism